One subsystem of iOpol_ita (iAMB-RWTH-Aachen/Opol-GSMM), a genome-scale metabolic model of an organism or community that the file does not name: 7 reactions and 5 genes.
The model file names no subsystems; reactions are grouped by the subsystem or pathway that their identifiers have in BiGG, VMH, KEGG or MetaCyc, so a group may be only a fragment of its pathway.

reaction | equation | compartment | EC | gene rule | PMID
glycine hydroxymethyltransferase, reversible, mitochondrial | Tetrahydrofolate + L-Serine <-> H2O + Glycine + 5,10-Methylenetetrahydrofolate | mitochondrion | 2.1.2.1 | OGAPODRAFT_24994 | -
glycine-cleavage complex (lipoamide), mitochondrial | H+ + Lipoamide + Glycine <-> CO2 + S-aminomethyldihydrolipoamide | mitochondrion | 1.4.4.2 | OGAPODRAFT_15589 or OGAPODRAFT_91309 or OGAPODRAFT_15592 | -
glycine-cleavage system (lipoamide) irreversible, mitochondrial | Tetrahydrofolate + S-aminomethyldihydrolipoamide -> Dihydrolipoamide + 5,10-Methylenetetrahydrofolate + Ammonium | mitochondrion | 2.1.2.10 | OGAPODRAFT_15589 or OGAPODRAFT_91309 or OGAPODRAFT_15592 | -
5-aminolevulinate synthase | H+ + Glycine + Succinyl-CoA -> CO2 + CoA + 5-Aminolevulinate | mitochondrion | 2.3.1.37 | OGAPODRAFT_17147 | -
glycine-cleavage complex (lipoylprotein), mitochondrial | H+ + Glycine + Lipoylprotein <-> CO2 + S-Aminomethyldihydrolipoylprotein | mitochondrion | 1.4.4.2 | OGAPODRAFT_15589 or OGAPODRAFT_91309 or OGAPODRAFT_15592 | -
glycine-cleavage complex (lipoylprotein) irreversible, mitochondrial | Tetrahydrofolate + S-Aminomethyldihydrolipoylprotein -> 5,10-Methylenetetrahydrofolate + Ammonium + Dihydrolipoylprotein | mitochondrion | 2.1.2.10 | OGAPODRAFT_15589 or OGAPODRAFT_91309 or OGAPODRAFT_15592 | -
glycine-cleavage complex (lipoylprotein), mitochondrial | NAD+ + Dihydrolipoylprotein <-> H+ + NADH + Lipoylprotein | mitochondrion | 1.8.1.4 | OGAPODRAFT_15589 or OGAPODRAFT_91309 or OGAPODRAFT_15592 | -

Genes: OGAPODRAFT_15589, OGAPODRAFT_91309, OGAPODRAFT_15592, OGAPODRAFT_17147, OGAPODRAFT_24994

Subsystem: Glycine, serine and threonine metabolism